Organism: Bos taurus
Category: Metabolite Pathway / Metabolic
Propagated by homology from SMP0022333

Summary
A triglyceride (TG, triacylglycerol, TAG, or triacylglyceride) is an ester derived from glycerol and three fatty acids. Triglycerides are the main constituents of body fat in humans and other animals, as well as vegetable fat. They are also present in the blood to enable the bidirectional transference of adipose fat and blood glucose from the liver, and are a major component of human skin oils. (Wikipedia) De novo biosynthesis of triglycerides is also known as the phosphatidic acid pathway, and it is mainly associated with the liver and adipose tissue. All membrane-localized enzymes are coloured dark green in the image. First, dihydroxyacetone phosphate (or glycerone phosphate) from glycolysis is used by the cytosolic enzyme glycerol-3-phosphate dehydrogenase [NAD(+)] to synthesize sn-glycerol 3-phosphate. Second, the mitochondrial outer membrane enzyme glycerol-3-phosphate acyltransferase esterifies an acyl-group to the sn-1 position of sn-glycerol 3-phosphate to form 1-acyl-sn-glycerol 3-phosphate (lysophosphatidic acid or LPA). The next three steps are localized to the endoplasmic reticulum membrane. The enzyme 1-acyl-sn-glycerol-3-phosphate acyltransferase converts LPA into phosphatidic acid (1,2-diacyl-sn-glycerol 3-phosphate) by esterifying an acyl-group to the sn-2 position of the glycerol backbone. Next, magnesium-dependent phosphatidate phosphatase catalyzes the conversion of phosphatidic acid into diacylglycerol. Last, the enzyme diacylglycerol O-acyltransferase synthesizes triacylglycerol from diacylglycerol and a fatty acyl-CoA.

Reactions among these elements
1. Dihydroxyacetone phosphate + NADH => Glycerol 3-phosphate + NAD; catalyst: Glycerol-3-phosphate dehydrogenase [NAD(+)], cytoplasmic (GPD1)
2. Oleoyl-CoA + Glycerol 3-phosphate => Coenzyme A + LysoPA(18:1(9Z)/0:0); catalyst: Glycerol-3-phosphate acyltransferase (GNPAT), glycerol-3-phosphate acyltransferase
3. LysoPA(18:1(9Z)/0:0) + Erucoyl-CoA => Coenzyme A + PA(18:1(9Z)/22:1(13Z)); catalyst: 1-Acyl-sn-glycerol-3-phosphate acyltransferase (AGPAT1)
4. PA(18:1(9Z)/22:1(13Z)) + Water => DG(18:1(9Z)/22:1(13Z)/0:0) + Phosphate; catalyst: Phosphatidate phosphatase
5. DG(18:1(9Z)/22:1(13Z)/0:0) + Gondoyl-CoA => TG(18:1(9Z)/22:1(13Z)/20:1(11Z)) + Coenzyme A; catalyst: Diacylglycerol O-acyltransferase

Proteins
Glycerol-3-phosphate dehydrogenase [NAD(+)], cytoplasmic (GPD1, Q5EA88)

Metabolites
Coenzyme A; DG(18:1(9Z)/22:1(13Z)/0:0); Dihydroxyacetone phosphate; Erucoyl-CoA; Glycerol 3-phosphate; Gondoyl-CoA; Hydrogen Ion; LysoPA(18:1(9Z)/0:0); NAD; NADH; Oleoyl-CoA; PA(18:1(9Z)/22:1(13Z)); Phosphate; TG(18:1(9Z)/22:1(13Z)/20:1(11Z)); Water

References
PMID 16305752, PMID 16276094, PMID 11860120, PMID 19393038, PMID 11827942, PMID 12077321

Pathway: De Novo Triacylglycerol Biosynthesis TG(18:1(9Z)/22:1(13Z)/20:1(11Z)) (SMP0155130, PW156799)